A KEGG organism pathway
Organism: Gemella sp. ND 6198 (Prokaryotes > Bacteria > Bacilli > Gemella)
Derived from the reference map by orthology, which does not show that the pathway is active here.
Only part of this genome's gene assignments is listed here.

[Genes]
  secA (CG018_07230): preprotein translocase subunit SecA [K03070; EC 7.4.2.8]
  yajC (CG018_05450): preprotein translocase subunit YajC [K03210]
  CG018_02740: alveolysin [K11031]

Name of this pathway: Quorum sensing - Gemella sp. ND 6198
KEGG pathway geq02024
Class: Cellular Processes > Cellular community - prokaryotes
